# Galactose Degradation/Leloir Pathway (SMP0438870)

Organism: Succinatimonas hippei YIT 12066
Category: Metabolite Pathway / Metabolic
Propagated by homology from SMP0000903

## Description
The degradation of galactose, also known as Leloir pathway, requires 3 main enzymes once Beta-D-galactose has been converted to galactose through an Aldose-1-epimerase. These are: galactokinase , galactose-1-phosphate uridylyltransferase and UDP-glucose 4-epimerase. Beta-D-galactose can be uptaken from the environment through a galactose proton symporter. It can also be produced by lactose degradation involving a lactose permease to uptake lactose from the environment and a beta-galactosidase to turn lactose into Beta-D-galactose. Galactose is degraded through the following process: Beta-D-galactose is introduced into the cytoplasm through a galactose proton symporter, or it can be synthesized from an alpha lactose that is introduced into the cytoplasm through a lactose permease. Alpha lactose interacts with water through a beta-galactosidase resulting in a beta-D-glucose and beta-D-galactose. Beta-D-galactose is isomerized into D-galactose. D-Galactose undergoes phosphorylation through a galactokinase, hence producing galactose 1 phosphate. On the other side of the pathway, a gluose-1-phosphate (product of the interaction of alpha-D-glucose 6-phosphate with a phosphoglucomutase resulting in a alpha-D-glucose-1-phosphate, an isomer of Glucose 1-phosphate, or an isomer of Beta-D-glucose 1-phosphate) interacts with UTP and a hydrogen ion in order to produce a uridine diphosphate glucose. This is followed by the interaction of galactose-1-phosphate with an established amount of uridine diphosphate glucose through a galactose-1-phosphate uridylyltransferase, which in turn output a glucose-1-phosphate and a uridine diphosphate galactose. The glucose -1-phosphate is transformed into a uridine diphosphate glucose through UTP--glucose-1-phosphate uridylyltransferase. The product, uridine diphosphate glucose, can undergo a reversible reaction in which it can be turned into uridine diphosphategalactose through an UDP-glucose 4-epimerase, and so the cycle can keep going as long as more lactose or galactose is imported into the cell.